One subsystem of Path2Models BMID000000141294, a genome-scale metabolic model of Bifidobacterium animalis subsp. lactis (strain DSM 10140 / JCM 10602 / LMG 18314): 3 reactions and 2 genes.
The model assigns no subsystems; reactions are grouped by the KEGG pathway of their KEGG reaction, so a group may be only a fragment of its pathway. Arrows are two-way because the pipeline did not curate directions.

reaction | equation | compartment | EC | gene rule | PMID
L-Valine:2-oxoglutarate aminotransferase | 3-methyl-2-oxobutanoate + L-glutamate <-> L-valine zwitterion + 2-oxoglutarate | intracellular | 2.6.1.42, 2.6.1.6 | BALAT_RS04435 or BALAT_RS04180 | -
L-Isoleucine:2-oxoglutarate aminotransferase | 2-oxoglutarate + L-isoleucine zwitterion <-> (S)-3-methyl-2-oxovalerate + L-glutamate | intracellular | 2.6.1.42, 2.6.1.67 | BALAT_RS04435 | -
L-Leucine:2-oxoglutarate aminotransferase | 4-methyl-2-oxopentanoate + L-glutamate <-> L-leucine zwitterion + 2-oxoglutarate | intracellular | 2.6.1.42, 2.6.1.6, 2.6.1.67 | BALAT_RS04435 | -

Genes: BALAT_RS04435, BALAT_RS04180

Subsystem: Glucosinolate biosynthesis